S48_minglc_871_04-11-2021 (andreas-wagner-uzh/community-assembly-2022): Lysine biosynthesis
Organism: an organism or community that the file does not name
4 reactions.
The model file names no subsystems; reactions are grouped by the subsystem or pathway that their identifiers have in BiGG, VMH, KEGG or MetaCyc, so a group may be only a fragment of its pathway.

reaction | equation | compartment | EC | gene rule | PMID
R02755: meso-2,6-diaminoheptanedioate:NADP+ oxidoreductase (deaminating) | H2O + NADP + 26dap-M ⇌ NADPH + NH3 + H+ + L-2-Amino-6-oxopimelate | cytosol | - | - | -
R04336: rxn03012 | L-2-Amino-6-oxopimelate ⇌ H2O + thdp | cytosol | - | - | -
R04364: Acetyl-CoA:L-2,3,4,5-tetrahydrodipicolinate N2-acetyltransferase | H2O + Acetyl-CoA + thdp → CoA + L-2-Acetamido-6-oxopimelate | cytosol | - | - | -
R04467: Acetyl-L,L-diaminopimelate aminotransferase | L-Glutamate + L-2-Acetamido-6-oxopimelate → 2-Oxoglutarate + N-acetyl-LL-2,6-diaminopimelate | cytosol | - | - | -